Organism: Escherichia coli K-12
Category: Metabolite Pathway / Metabolic

Description
The sulfur metabolism pathway starts in three possible ways. The first is the uptake of sulfate through an active transport reaction via a sulfate transport system containing an ATP-binding protein which hydrolyses ATP. Sulfate is converted by the sulfate adenylyltransferase enzymatic complex to adenosine phosphosulfate through the addition of adenine from a molecule of ATP, along with one phosphate group. Adenosine phosphosulfate is further converted to phoaphoadenosine phosphosulfate through an ATP hydrolysis and dehydrogenation reaction by the adenylyl-sulfate kinase. Phoaphoadenosine phosphosulfate is finally dehydrogenated and converted to sulfite by phosphoadenosine phosphosulfate reductase. This reaction requires magnesium, and adenosine 3',5'-diphosphate is the bi-product. A thioredoxin is also oxidized. Sulfite can also be produced from the dehydrogenation of cyanide along with the conversion of thiosulfate to thiocyanate by the thiosulfate sulfurtransferase enzymatic complex. Sulfite next undergoes a series of reactions that lead to the production of pyruvic acid, which is a precursor for pathways such as gluconeogenesis. The first reaction in this series is the conversion of sulfite to hydrogen sulfide through hygrogenation and the deoxygenation of sulfite to form a water molecule. The reaction is catalyzed by the sulfite reductase [NADPH] flavoprotein alpha and beta components. Siroheme, 4Fe-4S, flavin mononucleotide, and FAD function as cofactors or prosthetic groups. Hydrogen sulfide next undergoes dehydrogenation in a reversible reaction to form L-Cysteine and acetic acid, via the cysteine synthase complex and the coenzyme pyridoxal 5'-phosphate. L-Cysteine is dehydrogenated and converted to 2-aminoacrylic acid (a bronsted acid) and hydrogen sulfide(which may be reused) by a larger enzymatic complex composed of cysteine synthase A/B, protein malY, cystathionine-β-lyase, and tryptophanase, along with the coenzyme pyridoxal 5'-phosphate. 2-aminoacrylic acid isomerizes to 2-iminopropanoate, which along with a water molecule and a hydrogen ion is lastly converted to pyruvic acid and ammonium in a spontaneous fashion. The second possible initial starting point for sulfur metabolism is the import of taurine(an alternate sulfur source) into the cytoplasm via the taurine ABC transporter complex. Taurine, oxoglutaric acid, and oxygen are converted to sulfite by the alpha-ketoglutarate-dependent taurine dioxygenase. Carbon dioxide, succinic acid, and aminoacetaldehyde are bi-products of this reaction. Sulfite next enters pyruvic acid synthesis as already described. The third variant of sulfur metabolism starts with the import of an alkyl sulfate, in this case 1-butanesulfonate, into the cytoplasm via an aliphatic sulfonate ABC transporter complex which hydrolyses ATP. 1-butanesulfonate is dehydrogenated and along with oxygen is converted to sulfite and betaine aldehyde by the FMNH2-dependent alkanesulfonate monooxygenase enzyme. Water and flavin mononucleotide(which is used in a subsequent reaction as a prosthetic group) are also produced. Sulfite is next converted to pyruvic acid by the process already described.

References
PMID 2185135, PMID 1316900, PMID 9278503, PMID 16738553, PMID 1332767, PMID 8955387, PMID 3045764, PMID 1712397, PMID 9097039, PMID 14672665, PMID 7982894, PMID 9205837

Pathway: Sulfur Metabolism (Methanesulfonate) (SMP0436478)